GCA_013009555.1 (dienerlab/2026_strain_course): L-lysine fermentation to acetate and butanoate
Organism: an organism or community that the file does not name
4 reactions and 4 genes.

1. acetyl-CoA:phosphate acetyltransferase (rxn00173_c0), EC 2.3.1.8
   Phosphate + Acetyl-CoA <-> CoA + Acetylphosphate  (cytosol)
   Genes: CP046176_1_3751
   KEGG R00230; MetaNetX MNXR103319

2. ATP:acetate phosphotransferase (rxn00225_c0), EC 2.7.2.1
   ATP + Acetate <-> ADP + Acetylphosphate  (cytosol)
   Genes: CP046176_1_1664 or CP046176_1_3752
   KEGG R00315; MetaNetX MNXR95269

3. ATP:propanoate phosphotransferase (rxn00985_c0), EC 2.7.2.15, 2.7.2.1
   ATP + Propionate <-> ADP + Propionyl phosphate  (cytosol)
   Genes: CP046176_1_1664 or CP046176_1_3752
   KEGG R01353; MetaNetX MNXR106946

4. Butyryl-CoA dehydrogenase (Etf complex) (rxn90001_c0), EC 1.3.1.109
   2 NADH + 2 Oxidizedferredoxin + Crotonyl-CoA -> 2 NAD + Butyryl-CoA + 2 Reducedferredoxin  (cytosol)
   Genes: CP046176_1_3575

Genes: CP046176_1_3751, CP046176_1_1664, CP046176_1_3752, CP046176_1_3575